Pathway: Nitrogen metabolism - Sinorhizobium meliloti AK83
KEGG pathway smk00910
Organism: Sinorhizobium meliloti AK83 (Prokaryotes > Bacteria > Alphaproteobacteria > Sinorhizobium)
The steps and any description are KEGG's general ones. This genome's genes are matched to them by orthology.
Class: Metabolism > Energy metabolism

The biological process of the nitrogen cycle is a complex interplay among different microorganisms catalyzing different reactions, where nitrogen is found in various oxidation states ranging from +5 in nitrate to -3 in ammonia. The core nitrogen cycle involves four reduction pathways and two oxidation pathways. Nitrogen fixation is the process of reducing atmospheric molecular nitrogen to ammonia, a biologically useful reduced form incorporated into amino acids and other vital compounds. The ability of fixing atmospheric nitrogen by the nitrogenase enzyme complex is present in restricted prokaryotes (diazotrophs). The other reduction pathways are assimilatory nitrate reduction and dissimilatory nitrate reduction both for conversion to ammonia, and denitrification. Denitrification is a respiration in which nitrate or nitrite is reduced as a terminal electron acceptor under low oxygen or anoxic conditions, producing gaseous nitrogen compounds (N2, NO and N2O) to the atmosphere. The two oxidation pathways are nitrification and anaerobic ammonium oxidation (anammox). Nitrification is the oxidation of ammonia (NH3) with oxygen into nitrite followed by the oxidation of nitrite into nitrate. The first step is performed by ammonia-oxidizing microorganisms (e.g., Nitrosomonas and Nitrosococcus) and the second step by nitrite-oxidizing microorganisms (e.g., Nitrobacter). Anammox is a biochemical process of oxidizing ammonium (NH4+) into dinitrogen gas (N2) using nitrite as an electron acceptor. It occurs in the anammoxosome, a membrane bound compartment inside the cytoplasm, of anammox bacteria (e.g., Planctomycetes).

Assimilatory nitrate reduction, nitrate => ammonia (module M00531, complete in this genome):
1) Nitrate <=> Nitrite. Nitrite + Acceptor + H2O <=> Nitrate + Reduced acceptor (R00798, EC 1.7.99.-). Catalysed by assimilatory nitrate reductase catalytic subunit: Sinme_4606; nitrate reductase (cytochrome): Sinme_5891; nitrate reductase (cytochrome), electron transfer subunit: Sinme_5890.
2) Nitrite => Ammonia. Ammonia + 3 NAD+ + 2 H2O <=> Nitrite + 3 NADH + 3 H+ (R00787, EC 1.7.1.4). Catalysed by nitrite reductase [NAD(P)H] small subunit: Sinme_4607; nitrite reductase [NAD(P)H] large subunit: Sinme_4608. Alternatively: Ammonia + 3 NADP+ + 2 H2O <=> Nitrite + 3 NADPH + 3 H+ (R00789, EC 1.7.1.4). Catalysed by nitrite reductase [NAD(P)H] small subunit: Sinme_4607; nitrite reductase [NAD(P)H] large subunit: Sinme_4608.

Further reactions:
Nitrogen => Ammonia. 16 ATP + Nitrogen + 8 Reduced ferredoxin + 8 H+ + 16 H2O <=> 16 Orthophosphate + 16 ADP + 8 Oxidized ferredoxin + 2 Ammonia + Hydrogen (R05185, EC 1.18.6.1). Catalysed by nitrogenase molybdenum-iron protein alpha chain: Sinme_6351; nitrogenase iron protein NifH: Sinme_6352; nitrogenase molybdenum-iron protein beta chain: Sinme_6350.
Nitrate => Nitrite. 2 Ferrocytochrome + Nitrate <=> 2 Ferricytochrome + Nitrite + H2O (R03071, EC 1.9.6.1). Catalysed by nitrate reductase (cytochrome): Sinme_5891.
Ammonia => L-Glutamine. ATP + L-Glutamate + Ammonia <=> ADP + Orthophosphate + L-Glutamine (R00253, EC 6.3.1.2). Catalysed by glutamine synthetase: Sinme_0399, Sinme_1542, Sinme_2193, Sinme_2556, Sinme_2630, Sinme_3421, Sinme_4297, Sinme_6715, Sinme_6734.
L-Glutamate <=> Ammonia. L-Glutamate + NAD+ + H2O <=> 2-Oxoglutarate + Ammonia + NADH + H+ (R00243, EC 1.4.1.2). Catalysed by glutamate dehydrogenase: Sinme_3311.
L-Glutamate <=> Ammonia. L-Glutamate + NADP+ + H2O <=> 2-Oxoglutarate + Ammonia + NADPH + H+ (R00248, EC 1.4.1.13, 1.4.1.4). Catalysed by glutamate dehydrogenase (NADP+): Sinme_5372, Sinme_6418, Sinme_6487; glutamate synthase (NADPH) large chain: Sinme_2866, Sinme_6733; glutamate synthase (NADPH) small chain: Sinme_2865.
L-Glutamine => L-Glutamate. 2 L-Glutamate + NADP+ <=> L-Glutamine + 2-Oxoglutarate + NADPH + H+ (R00114, EC 1.4.1.13). Catalysed by glutamate synthase (NADPH) large chain: Sinme_2866, Sinme_6733; glutamate synthase (NADPH) small chain: Sinme_2865.
CO2 => HCO3-. HCO3- + H+ <=> CO2 + H2O (R10092, EC 4.2.1.1). Catalysed by carbonic anhydrase: Sinme_3309; carbonic anhydrase: Sinme_5480, Sinme_5598, Sinme_6543; carbonic anhydrase: Sinme_1882.
2-Nitropropane => Nitrite. Ethylnitronate + Oxygen + Reduced FMN <=> Acetaldehyde + Nitrite + FMN + H2O (R00025, EC 1.13.12.16). Catalysed by nitronate monooxygenase: Sinme_0150.

Other genes on the map:
Sinme_3744: major facilitator superfamily MFS_1 [K02575]

Modules complete in this genome:
Assimilatory nitrate reduction, nitrate => ammonia (M00531)
Nitrogen fixation, nitrogen => ammonia (M00175)
